EMBL GEMs Streptococcus equi subsp zooepidemicus H70, a genome-scale metabolic model of Streptococcus equi subsp zooepidemicus H70: subsystems with one or two reactions
The model file names no subsystems; reactions are grouped by the subsystem or pathway that their identifiers have in BiGG, VMH, KEGG or MetaCyc, so a group may be only a fragment of its pathway.

Benzoate degradation
1. 3-oxoadipyl-CoA thiolase, EC 2.3.1.174
   CoA + 3-Oxoadipyl-CoA -> Acetyl-CoA + Succinyl-CoA  (cytosol)
   Genes: WP_012677585.1

Pyruvate Met
1. Acylphosphatase (2), EC 3.6.1.7
   Acetyl phosphate + H2O -> Acetate + H+ + Phosphate  (cytosol)
   Genes: WP_012677421.1

Nucleotides
1. Adenylate kinase (d form)
   DAMP + DATP <-> 2 DADP  (cytosol)
   Genes: WP_012677214.1

Murein Recycling
1. Murein lytic transglycosylase (murein4p4p) (periplasm)
   Two linked disacharide tetrapeptide murein units (uncrosslinked, middle of chain) -> 2 N-Acetyl-D-glucosamine(anhydrous)N-Acetylmuramyl-tetrapeptide  (periplasm)
2. N-Acetyl-D-glucosamine(anhydrous)N-Acetylmuramyl-tetrapeptide amidase (periplasm)
   N-Acetyl-D-glucosamine(anhydrous)N-Acetylmuramyl-tetrapeptide + H2O -> L-alanine-D-glutamate-meso-2,6-diaminoheptanedioate-D-alanine + N-Acetyl-D-glucosamine(anhydrous)N-Acetylmuramic acid  (periplasm)

Purine metabolism (De novo)
1. Phosphoribosylaminoimidazole carboxylase  ATP dependent
   5-amino-1-(5-phospho-D-ribosyl)imidazole + ATP + CO2 + H2O -> 5-amino-1-(5-phospho-D-ribosyl)imidazole-4-carboxylate + ADP + 2 H+ + Phosphate  (cytosol)
   Genes: WP_012677200.1 and WP_012677201.1

Sulfur metabolism
1. Adenosine 5'-phosphosulfate reductase;, EC 1.8.4.10
   Adenosine 5'-phosphosulfate + Reduced thioredoxin -> AMP + 2 H+ + Sulfite + Oxidized thioredoxin  (cytosol)

ATP-driven transport
1. L-arginine transport via ABC system, EC 3.6.3.21
   ATP [cytosol] + H2O [cytosol] + L-Arginine [extracellular space] -> ADP [cytosol] + L-Arginine [cytosol] + H+ [cytosol] + Phosphate [cytosol]
   Genes: WP_012515878.1 and WP_012678040.1 and WP_012678041.1

Nitrogen metabolism
1. Carbamate kinase, EC 2.7.2.2
   ATP + CO2 + Ammonium <-> ADP + Carbamoyl phosphate + 2 H+  (cytosol)
   Genes: WP_012678323.1
2. Nitrite Reductase (Menaquinole-8, periplasm)
   3 Menaquinol 8 [cytosol] + 2 H+ [periplasm] + Nitrite [periplasm] -> 3 Menaquinone 8 [cytosol] + 2 H2O [periplasm] + Ammonium [periplasm]

Citric Acid Cycle
1. Citrate lyase, EC 4.1.3.6
   Citrate -> Acetate + Oxaloacetate  (cytosol)
   Genes: WP_012677959.1 and WP_012677960.1 and WP_012677961.1
2. FRD, EC 1.3.5.1
   FADH2 + Fumarate -> FAD + Succinate  (cytosol)

Purine metabolism
1. Deoxyadenosine kinase, EC 2.7.1.76
   ATP + Deoxyadenosine -> ADP + DAMP + H+  (cytosol)
   Genes: WP_012678664.1
2. Nucleoside diphosphate kinase  ATPIDP, EC 2.7.4.6
   ATP + IDP -> ADP + ITP  (cytosol)
   Genes: WP_012515690.1

Other Amino Acid Metabolism
1. D amino acid oxidase, EC 1.4.3.3
   D-Alanine + H2O + O2 -> Hydrogen peroxide + Ammonium + Pyruvate  (cytosol)
   Genes: WP_086934927.1

Glycerolipid metabolism
1. Dihydroxyacetone kinase, EC 2.7.1.29
   ATP + Dihydroxyacetone -> ADP + Dihydroxyacetone phosphate + H+  (cytosol)
   Genes: WP_012516390.1 or WP_012677627.1

Phenylacetyl-CoA pathway
1. 1,2-Dihydroxy-1,2-dihydrophenylacetyl-CoA Hydratase/Isomerase/Ketothiolase complex
   CoA + 2 H2O + 1,2-Dihydroxy-1,2-dihydrophenylacetyl-CoA -> (3S)-3-Hydroxyadipyl-CoA + Acetyl-CoA + H+ + H2  (cytosol)

Polyprenyl Metabolism
1. Decaprenyl synthase, EC 2.5.1.91
   Farnesyl diphosphate + 7 Isopentenyl diphosphate -> 7 Diphosphate + All trans Decaprenyl diphosphate  (cytosol)
2. Undecaprenyl-diphosphate synthase
   Isopentenyl diphosphate + All trans Decaprenyl diphosphate -> Diphosphate + Undecaprenyl diphosphate  (cytosol)
   Genes: WP_012677325.1

Fatty Acid Degradation
1. Fatty acid  CoA ligase  tetradecanoate
   ATP + CoA + Tetradecanoate (n-C14:0) -> AMP + Diphosphate + Tetradecanoyl-CoA (n-C14:0CoA)  (cytosol)
   Genes: WP_012677633.1

Fatty acid activation
1. Fatty acid  CoA ligase  hexadecanoate, EC 6.2.1.3
   ATP + CoA + Hexadecanoate (n-C16:0) -> AMP + Palmitoyl-CoA (n-C16:0CoA) + Diphosphate  (cytosol)
   Genes: WP_012677633.1

Energy Metabolism
1. Menaquinone:FAD oxidoreductase
   FADH2 + Menaquinone 8 -> FAD + Menaquinol 8  (cytosol)

Fatty Acid Metabolism
1. FAO10
   ATP + 9 CoA + 7 FAD + 8 H2O + 8 NAD+ + Octadecenoate (n-C18:1) -> 9 Acetyl-CoA + AMP + 7 FADH2 + 8 H+ + 8 NADH + Diphosphate  (cytosol)
2. FAS200
   3 H+ + Malonyl-CoA + 2 NADPH + Octadecanoate (n-C18:0) -> CO2 + CoA + H2O + 2 NADP+ + Arachidic acid  (cytosol)

Fatty acid synthesis
1. Fatty acid biosynthesis (n-C20:0)
   3 H+ + Malonyl-[acyl-carrier protein] + 2 NADPH + Octadecanoyl-ACP (n-C18:0ACP) -> Acyl carrier protein + CO2 + H2O + 2 NADP+ + Eicosanoyl-ACP (n-C20:0)  (cytosol)

Fructose and mannose metabolism
1. D Fructose 1 phosphate D glyceraldehyde 3 phosphate lyase, EC 4.1.2.13
   D-Fructose 1-phosphate <-> Dihydroxyacetone phosphate + D-Glyceraldehyde  (cytosol)
   Genes: WP_014623510.1

Glutamate metabolism
1. Glutamine synthetase, EC 6.3.1.2
   ATP + L-Glutamate + Ammonium -> ADP + L-Glutamine + H+ + Phosphate  (cytosol)
   Genes: WP_012678548.1
2. Glutamate dehydrogenase (NADP), EC 1.4.1.4
   L-Glutamate + H2O + NADP+ <-> 2-Oxoglutarate + H+ + NADPH + Ammonium  (cytosol)
   Genes: WP_012677876.1

Glycogen Metabolism
1. Glycogen hydrolysis by samylases
   1124 H2O + Glycogen (n=1500 repeat units) (glc alpha 1,4/6 glc) -> 750 D-Glucose + 375 Maltose  (extracellular space)
   Genes: WP_012677742.1

Glyoxylate and dicarboxylate metabolism
1. Glycine oxidase, EC 1.4.3.19, 1.4.3.3
   Glycine + H2O + O2 -> Glyoxylate + Hydrogen peroxide + Ammonium  (cytosol)
   Genes: WP_086934927.1

Calvin cycle/Pentose phosphate pathway
1. Glyoxalase I; Ni-dependent, EC 4.4.1.5
   (R)-S-Lactoylglutathione <-> Reduced glutathione + Methylglyoxal  (cytosol)

Glutathione metabolism
1. Glutathione peridoxase, EC 1.11.1.9
   2 Reduced glutathione + Hydrogen peroxide -> Oxidized glutathione + 2 H2O  (cytosol)
   Genes: WP_012678181.1

Amino Acid Metabolism
1. LL-diaminopimelate aminotransferase, EC 2.6.1.83
   LL-2,6-Diaminoheptanedioate + 2-Oxoglutarate -> L-Glutamate + H+ + H2O + 2,3,4,5-Tetrahydrodipicolinate  (cytosol)
2. Pyridoxal-5-phosphate synthase
   Glyceraldehyde 3-phosphate + L-Glutamine + Alpha-D-Ribose 5-phosphate -> L-Glutamate + H+ + 3 H2O + Phosphate + Pyridoxal 5'-phosphate  (cytosol)

Laminarine Metabolism
1. Laminarinase (extracellular)
   14 H2O + Laminarin (n=30 repeat units, beta -1,3 glc) -> 15 Laminaribiose  (extracellular space)
   Genes: WP_012677597.1

Inositol phosphate metabolism
1. Myo Inositol 1 phosphate synthase, EC 5.5.1.4
   D-Glucose 6-phosphate -> 1D-myo-Inositol 1-phosphate  (cytosol)

Vitamins and Cofactor Biosynthesis
1. 5,10-methylenetetrahydrofolate reductase (FADH2), EC 1.7.99.5
   FADH2 + H+ + 5,10-Methylenetetrahydrofolate -> 5-Methyltetrahydrofolate + FAD  (cytosol)
2. Phosphopantothenate-cysteine ligase, EC 6.3.2.5
   D-4'-Phosphopantothenate + CTP + L-Cysteine -> N-((R)-4-Phosphopantothenoyl)-L-cysteine + CDP + H+ + Phosphate  (cytosol)
   Genes: WP_012677998.1

NAD Metabolism
1. Nicotinate-mononucleotide adenylyltransferase, EC 6.3.5.1
   ATP + Deamino-NAD+ + L-Glutamine + H2O -> AMP + L-Glutamate + H+ + NAD+ + Diphosphate  (cytosol)
   Genes: WP_041790782.1
2. Purine nucleoside phosphorylase, EC 2.4.2.1
   Phosphate + N Ribosylnicotinamide C11H15N2O5 <-> H+ + Nicotinamide + Alpha-D-Ribose 1-phosphate  (cytosol)
   Genes: WP_012677818.1

Nicotinate and nicotinamide metabolism
1. NAPRTase, EC 2.4.2.11
   H+ + Nicotinate + 5-Phospho-alpha-D-ribose 1-diphosphate -> Nicotinate D-ribonucleotide + Diphosphate  (cytosol)
   Genes: WP_012677481.1

Biomass and maintenance functions
1. Nucleoside-triphosphatase (ATP), EC 3.6.4.9
   ATP + H2O -> ADP + H+ + Phosphate  (cytosol)
   Genes: WP_012677184.1 or WP_012678453.1 or WP_012678561.1
2. ATP maintenance requirement, EC 3.6.1.15, 3.6.1.3, 3.6.1.5
   ATP + H2O -> ADP + H+ + Phosphate  (cytosol)
   Genes: none (spontaneous)

Nitrite metabolism
1. NTRARz
   Nitrate + Reduced thioredoxin -> H2O + Nitrite + Oxidized thioredoxin  (cytosol)
   Genes: WP_012514798.1

Folate biosynthesis
1. PABB, EC 2.6.1.85
   Chorismate + Ammonium -> 4-amino-4-deoxychorismate + H2O  (cytosol)
   Genes: WP_012678637.1

TCA cycle
1. Pyruvate carboxylase, EC 6.4.1.1
   ATP + Bicarbonate + Pyruvate -> ADP + H+ + Oxaloacetate + Phosphate  (cytosol)
   Genes: WP_012677964.1
2. Pyruvate dehydrogenase (dihydrolipoamide dehydrogenase) reversible, EC 1.8.1.4
   NAD+ + Dihydrolipoamide -> H+ + NADH + Lipoamide  (cytosol)
   Genes: WP_012677774.1 or WP_012678508.1

Gluconeogenesis
1. Pyruvate dehydrogenase (lipoamide), EC 1.2.4.1
   H+ + Pyruvate + Lipoamide -> CO2 + S-Acetyldihydrolipoamide  (cytosol)
   Genes: WP_012677774.1
2. Pyruvate dehydrogenase (dihydrolipoamide) reversible, EC 2.3.1.12
   CoA + S-Acetyldihydrolipoamide <-> Acetyl-CoA + Dihydrolipoamide  (cytosol)

Phenylalanine metabolism
1. Phenylacetyl-CoA oxygenase/reductase
   H2 + O2 + Phenylacetyl-CoA -> 1,2-Dihydroxy-1,2-dihydrophenylacetyl-CoA  (cytosol)

Anaplerotic Reactions
1. Inorganic diphosphatase, EC 3.6.1.1
   H2O + Diphosphate -> H+ + 2 Phosphate  (cytosol)
   Genes: WP_012677447.1 or WP_012678225.1
2. Phosphoenolpyruvate carboxylase, EC 4.1.1.31
   CO2 + H2O + Phosphoenolpyruvate -> H+ + Oxaloacetate + Phosphate  (cytosol)
   Genes: WP_012678179.1

Propanoate metabolism
1. Propionyl-CoA carboxylase, EC 6.4.1.3
   ATP + Bicarbonate + Propanoyl-CoA -> ADP + H+ + (S)-Methylmalonyl-CoA + Phosphate  (cytosol)

Histidine metabolism
1. Phosphoribosylpyrophosphate synthetase, EC 2.7.6.1
   ATP + Alpha-D-Ribose 5-phosphate <-> AMP + H+ + 5-Phospho-alpha-D-ribose 1-diphosphate  (cytosol)
   Genes: WP_021320231.1

Pyridoxine Metabolism
1. Pyridoxal oxidase, EC 1.4.3.5
   2 Hydrogen peroxide + Pyridoxamine -> 2 H2O + Ammonium + 0.5 O2 + Pyridoxal  (cytosol)

Raffinose Metabolism
1. Raffinose hydrolyzing enzyme, EC 3.2.1.26
   H2O + Raffinose -> D-Fructose + Melibiose  (cytosol)
   Genes: WP_012678491.1

Oxidoreduction of electron transfer metabolites
1. Succinyl-coA reductase (NADPH), EC 1.2.1.76
   H+ + NADPH + Succinyl-CoA <-> CoA + NADP+ + Succinic semialdehyde  (cytosol)
   Genes: WP_012678132.1

Phosphate and sulfur
1. Sulfite reductase  NADPH2, EC 1.8.1.2
   4 H+ + 3 NADPH + Sulfite -> 3 H2O + Hydrogen sulfide + 3 NADP+  (cytosol)
   Genes: WP_012678143.1

Lipopolysaccharide biosynthesis
1. DTDP-4-dehydrorhamnose reductase, EC 1.1.1.133
   DTDP-L-rhamnose + NADP+ <-> DTDP-4-dehydro-6-deoxy-L-mannose + H+ + NADPH  (cytosol)
   Genes: WP_012678077.1

Cofactor and Prosthetic Group Metabolism
1. Hydrogen peroxide reductase (thioredoxin), EC 1.11.1.16
   Hydrogen peroxide + Reduced thioredoxin -> 2 H2O + Oxidized thioredoxin  (cytosol)
   Genes: WP_012514798.1 and WP_012678673.1

Glycine, serine, alanine, and threonine metabolism
1. L-allo-Threonine Aldolase, EC 4.1.2.5
   L-Allo-threonine -> Acetaldehyde + Glycine  (cytosol)
   Genes: WP_012677927.1
2. Threonine aldolase, EC 4.1.2.5
   L-Threonine -> Acetaldehyde + Glycine  (cytosol)
   Genes: WP_012677927.1

Nucleotide interconversion
1. TMDSf, EC 2.1.1.45
   DUMP + Reduced FMN + 5,10-Methylenetetrahydrofolate -> DTMP + FMN + 5,6,7,8-Tetrahydrofolate  (cytosol)

Tryptophan metabolism
1. Tryptophan transaminase, EC 2.6.1.27
   2-Oxoglutarate + L-Tryptophan <-> L-Glutamate + Indolepyruvate  (cytosol)
   Genes: WP_012677389.1